One subsystem of The Consensus Genome-Scale Metabolic Model of Yeast (hongzhonglu/digital_cell_course), a genome-scale metabolic model of Saccharomyces cerevisiae S288C: 15 reactions and 22 genes.

- acetyl-CoA + H2O + oxaloacetate → citrate + CoA + H+ in the peroxisome. citrate synthase, peroxisomal (EC 2.3.3.16), encoded by CIT2. PMID 10587442.
- citrate ⇌ cis-aconitate + H2O in the cytoplasm. citrate to cis-aconitate(3-), cytoplasmic (EC 4.2.1.3), encoded by ACO1. PMID 15975908.
- cis-aconitate + H2O ⇌ isocitrate in the cytoplasm. cis-aconitate(3-) to isocitrate (EC 4.2.1.3), encoded by ACO1. PMID 15975908.
- isocitrate + NADP(+) ⇌ 2-oxoglutarate + CO2 + NADPH in the cytoplasm. isocitrate dehydrogenase (NADP) (EC 1.1.1.42), encoded by IDP2. PMID 9175438.
- fumarate + H2O ⇌ (S)-malate in the cytoplasm. fumarase, cytoplasmic (EC 4.2.1.2), encoded by FUM1. PMID 11585823, 20231875.
- (S)-malate + NAD ⇌ H+ + NADH + oxaloacetate in the cytoplasm. malate dehydrogenase, cytoplasmic (EC 1.1.1.37), encoded by MDH2. PMID 11914276.
- isocitrate + NADP(+) → 2-oxoglutarate + CO2 + NADPH in the mitochondrion. isocitrate dehydrogenase (EC 1.1.1.42), encoded by IDP1. PMID 1989987, 8099357.
- 2-oxoglutarate + H+ + lipoamide → CO2 + S(8)-succinyldihydrolipoamide in the mitochondrion. oxoglutarate dehydrogenase (lipoamide) (EC 1.2.4.2, 1.8.1.4, 2.3.1.61), encoded by (KGD2 and LPD1 and KGD1 and KGD4) or (KGD2 and LPD1 and KGD1). PMID 10224250.
- CoA + S(8)-succinyldihydrolipoamide → dihydrolipoamide + succinyl-CoA in the mitochondrion. oxoglutarate dehydrogenase (dihydrolipoamide S-succinyltransferase) (EC 1.2.4.2, 1.8.1.4, 2.3.1.61), encoded by (KGD2 and LPD1 and KGD1 and KGD4) or (KGD2 and LPD1 and KGD1). PMID 2178788.
- ADP + phosphate + succinyl-CoA → ATP + CoA + succinate in the mitochondrion. succinate-CoA ligase (ADP-forming) (EC 6.2.1.5), encoded by LSC2 and LSC1. PMID 9874242.
- FADH2 + fumarate ⇌ FAD + H+ + succinate in the mitochondrion. fumarate reductase (EC 1.3.1.6), encoded by FRD1. PMID 22672422, 8946166, 9587404. model.S(606,350) curated (PR #222)
- succinate + ubiquinone-6 ⇌ fumarate + ubiquinol-6 in the mitochondrion. succinate dehydrogenase (ubiquinone-6) (EC 1.3.5.1), encoded by (SDH4 and SDH9 and SDH3 and SDH2) or (SDH4 and SDH3 and SDH1 and SDH2) or (SHH4 and SDH9 and SDH3 and SDH2). PMID 9929002.
- fumarate + H2O ⇌ (S)-malate in the mitochondrion. fumarase (EC 4.2.1.2), encoded by FUM1. PMID 9627400.
- (S)-malate + NAD ⇌ H+ + NADH + oxaloacetate in the mitochondrion. malate dehydrogenase (EC 1.1.1.37), encoded by MDH1. PMID 9175438.
- acetyl-CoA + H2O + oxaloacetate → citrate + CoA + H+ in the mitochondrion. citrate synthase (EC 2.3.3.1), encoded by CIT1 or CIT3. PMID 9140965.

Genes: CIT1, CIT3, CIT2, ACO1, FUM1, FRD1, IDP2, MDH1, MDH2, KGD2, LPD1, KGD1, KGD4, SDH4, SDH9, SDH3, SDH2, SDH1, SHH4, LSC2, LSC1, IDP1

Subsystem: Citrate cycle (TCA cycle)